One subsystem of Path2Models BMID000000140365, a genome-scale metabolic model of Bacillus halodurans (strain ATCC BAA-125 / DSM 18197 / FERM 7344 / JCM 9153 / C-125): 4 reactions and 5 genes.
The model assigns no subsystems; reactions are grouped by the KEGG pathway of their KEGG reaction, so a group may be only a fragment of its pathway. Arrows are two-way because the pipeline did not curate directions.

reaction | equation | compartment | EC | gene rule | PMID
octanoyl-[acp]:sulfur sulfurtransferase | 2 5'-deoxyadenosine + 2 L-methionine zwitterion + Lipoyl-[acp] <=> 2 S-adenosyl-L-methionine + 2 a sulfur acceptor + octanoyl-[acyl-carrier protein] | intracellular | 2.8.1.8 | BH3435 | -
protein N6-(octanoyl)lysine:sulfur sulfurtransferase | 2 5'-deoxyadenosine + 2 L-methionine zwitterion + a [lipoyl-carrier protein] N6-lipoyl-L-lysine <=> 2 S-adenosyl-L-methionine + Protein N6-(octanoyl)lysine + 2 a sulfur acceptor | intracellular | 2.8.1.8 | BH3435 | -
R07771 | AMP + a [lipoyl-carrier protein] N6-lipoyl-L-lysine <=> lipoyl-AMP(1-) + apoprotein | intracellular | 2.7.7.63 | BH0683 or BH2812 | -
ATP:lipoate adenylyltransferase | H(+) + lipoate + ATP <=> diphosphate(3-) + lipoyl-AMP(1-) | intracellular | 2.7.7.63 | BH0683 or BH2812 or MetaCyc_GJC5_741_MONOMER or MetaCyc_GJC5_2898_MONOMER | -

Genes: BH3435, BH0683, BH2812, MetaCyc_GJC5_741_MONOMER, MetaCyc_GJC5_2898_MONOMER

Subsystem: Lipoic acid metabolism